# Metabolic pathways - Burkholderia sp. JP2-270 (part 10 of 11)
KEGG pathway burk01100
Organism: Burkholderia sp. JP2-270 (Prokaryotes > Bacteria > Betaproteobacteria > Burkholderia)
Projected from a reference pathway through KEGG orthologs, so not all of it need apply to this organism.

Further reactions:
* Reduced FMN <=> Prenylated FMNH2. Dimethylallyl phosphate + Reduced FMN <=> Prenylated FMNH2 + Orthophosphate (R11225, EC 2.5.1.129). Catalysed by flavin prenyltransferase: DM992_01525.
* 2-Hydroxyhepta-2,4-dienedioate <=> 2,4-Dihydroxyhept-2-enedioate. 2-Hydroxyhepta-2,4-dienedioate + H2O <=> 2,4-Dihydroxyhept-2-enedioate (R06897, EC 4.2.1.-). Catalysed by 2-oxo-hept-3-ene-1,7-dioate hydratase: hpaH (DM992_19090).
* 2-Oxohept-3-enedioate <=> 2,4-Dihydroxyhept-2-enedioate. 2-Oxohept-3-enedioate + H2O <=> 2,4-Dihydroxyhept-2-enedioate (R04132, EC 4.2.1.-). Catalysed by 2-oxo-hept-3-ene-1,7-dioate hydratase: hpaH.
* L-Ribulose 5-phosphate <=> L-Ribulose. ATP + L-Ribulose <=> ADP + L-Ribulose 5-phosphate (R02439, EC 2.7.1.16). Catalysed by ribulokinase: DM992_21590.
* Methylamine <=> Formaldehyde. Methylamine + H2O + 2 Amicyanin <=> Formaldehyde + Ammonia + 2 Reduced amicyanin + 2 H+ (R00606, EC 1.4.9.1). Catalysed by methylamine dehydrogenase light chain: DM992_22970; methylamine dehydrogenase heavy chain: DM992_22985.
* Formaldehyde <=> Formate. Formaldehyde + NAD+ + H2O <=> Formate + NADH + H+ (R00604, EC 1.2.1.46). Catalysed by glutathione-independent formaldehyde dehydrogenase: fdhA (DM992_23160).
* S-(Hydroxymethyl)glutathione <=> S-Formylglutathione. S-(Hydroxymethyl)glutathione + NAD+ <=> S-Formylglutathione + NADH + H+ (R06983, EC 1.1.1.284). Catalysed by S-(hydroxymethyl)glutathione dehydrogenase / alcohol dehydrogenase: DM992_06950.
* S-Formylglutathione <=> Formate. S-Formylglutathione + H2O <=> Formate + Glutathione (R00527, EC 3.1.2.12). Catalysed by S-formylglutathione hydrolase: fghA (DM992_06955).
* Methylamine <=> N-Methyl-L-glutamate. Methylamine + L-Glutamate <=> Ammonia + N-Methyl-L-glutamate (R01586, EC 2.1.1.21). Catalysed by methylamine---glutamate N-methyltransferase subunit A: DM992_17860; methylamine---glutamate N-methyltransferase subunit B: DM992_17865; methylamine---glutamate N-methyltransferase subunit C: DM992_17870.
* D-Galacturonate <=> D-Galactaro-1,5-lactone. D-Galacturonate + NAD+ <=> D-Galactaro-1,5-lactone + NADH + H+ (R10841, EC 1.1.1.203). Catalysed by uronate dehydrogenase: DM992_27970.
* Molybdoenzyme molybdenum cofactor <=> Guanylyl molybdenum cofactor. Molybdoenzyme molybdenum cofactor + GTP <=> Guanylyl molybdenum cofactor + Diphosphate (R11581, EC 2.7.7.77). Catalysed by molybdenum cofactor guanylyltransferase: DM992_16055.
* Molybdoenzyme molybdenum cofactor <=> Cytidylyl molybdenum cofactor. Molybdoenzyme molybdenum cofactor + CTP <=> Cytidylyl molybdenum cofactor + Diphosphate (R11582, EC 2.7.7.76). Catalysed by molybdenum cofactor cytidylyltransferase: DM992_21575.
* 5-Oxoproline <=> L-Glutamate. ATP + 5-Oxoproline + 2 H2O <=> ADP + Orthophosphate + L-Glutamate (R00251, EC 3.5.2.9). Catalysed by 5-oxoprolinase (ATP-hydrolysing): DM992_28400; 5-oxoprolinase (ATP-hydrolysing) subunit A: DM992_04655, DM992_41385; 5-oxoprolinase (ATP-hydrolysing) subunit B: DM992_04665; 5-oxoprolinase (ATP-hydrolysing) subunit C: DM992_04660.
* Propanoate <=> Propanoyl-CoA. ATP + Propanoate + CoA <=> AMP + Diphosphate + Propanoyl-CoA (R00925, EC 6.2.1.1). Catalysed by acetyl-CoA synthetase: acs, DM992_14910, DM992_22475, DM992_35330, DM992_39785.
* Propanoate <=> Propanoyl phosphate. ATP + Propanoate <=> ADP + Propanoyl phosphate (R01353, EC 2.7.2.1). Catalysed by acetate kinase: DM992_21860.
* D-Tagatose 6-phosphate <=> D-Tagatose 1,6-bisphosphate. D-Tagatose 6-phosphate + ATP <=> D-Tagatose 1,6-bisphosphate + ADP (R03236, EC 2.7.1.11). Catalysed by 6-phosphofructokinase 2: DM992_17795, DM992_35780.
* D-Tagatose 1,6-bisphosphate <=> D-Glyceraldehyde 3-phosphate. D-Tagatose 1,6-bisphosphate <=> Glycerone phosphate + D-Glyceraldehyde 3-phosphate (R01069, EC 4.1.2.40). Catalysed by D-tagatose-1,6-bisphosphate aldolase subunit GatZ/KbaZ: DM992_06990.
* D-Tagatose 6-phosphate <=> D-Tagatose 1,6-bisphosphate. CTP + D-Tagatose 6-phosphate <=> CDP + D-Tagatose 1,6-bisphosphate (R03237, EC 2.7.1.11). Catalysed by 6-phosphofructokinase 2: DM992_17795, DM992_35780.
* D-Tagatose 6-phosphate <=> D-Tagatose 1,6-bisphosphate. UTP + D-Tagatose 6-phosphate <=> UDP + D-Tagatose 1,6-bisphosphate (R03238, EC 2.7.1.11). Catalysed by 6-phosphofructokinase 2: DM992_17795, DM992_35780.
* D-Tagatose 6-phosphate <=> D-Tagatose 1,6-bisphosphate. ITP + D-Tagatose 6-phosphate <=> IDP + D-Tagatose 1,6-bisphosphate (R03239, EC 2.7.1.11). Catalysed by 6-phosphofructokinase 2: DM992_17795, DM992_35780.
* myo-Inositol 4-phosphate <=> myo-Inositol. myo-Inositol 4-phosphate + H2O <=> myo-Inositol + Orthophosphate (R01186, EC 3.1.3.25). Catalysed by myo-inositol-1(or 4)-monophosphatase: DM992_09825, DM992_15005.
* 4-Aminobutyraldehyde <=> 4-Aminobutanoate. 4-Aminobutyraldehyde + NADP+ + H2O <=> 4-Aminobutanoate + NADPH + H+ (R01986, EC 1.2.1.3). Catalysed by aldehyde dehydrogenase (NAD+): DM992_08030, DM992_11930, DM992_33150, DM992_34100, DM992_34820.
* 4-Aminobutyraldehyde <=> 4-Aminobutanoate. 4-Aminobutyraldehyde + NAD+ + H2O <=> 4-Aminobutanoate + NADH + H+ (R02549, EC 1.2.1.3). Catalysed by aldehyde dehydrogenase (NAD+): DM992_08030, DM992_11930, DM992_33150, DM992_34100, DM992_34820.
* Putrescine <=> N-Acetylputrescine. Acetyl-CoA + Putrescine <=> CoA + N-Acetylputrescine (R01154, EC 2.3.1.57). Catalysed by diamine N-acetyltransferase: DM992_03995.
* Putrescine <=> 4-Aminobutyraldehyde. Putrescine + Pyruvate <=> 4-Aminobutyraldehyde + L-Alanine (R08714, EC 2.6.1.113). Catalysed by putrescine---pyruvate transaminase: DM992_04885, DM992_09375.
* 5-Hydroxy-N-formylkynurenine <=> 5-Hydroxykynurenine. 5-Hydroxy-N-formylkynurenine + H2O <=> 5-Hydroxykynurenine + Formate (R04911, EC 3.5.1.9). Catalysed by arylformamidase: DM992_12605; arylformamidase: kynB.
* 3,4-Dihydroxymandelaldehyde <=> 3,4-Dihydroxyphenylethyleneglycol. 3,4-Dihydroxyphenylethyleneglycol + NAD+ <=> 3,4-Dihydroxymandelaldehyde + NADH + H+ (R04880, EC 1.1.1.1). Catalysed by S-(hydroxymethyl)glutathione dehydrogenase / alcohol dehydrogenase: DM992_06950; alcohol dehydrogenase, propanol-preferring: DM992_12400, DM992_32870.
* Creatinine <=> N-Methylhydantoin. Creatinine + H2O <=> N-Methylhydantoin + Ammonia (R02922, EC 3.5.4.21). Catalysed by cytosine/creatinine deaminase: DM992_22195.
* L-Glutamate 5-semialdehyde <=> L-Glutamate. L-Glutamate 5-semialdehyde + NAD+ + H2O <=> L-Glutamate + NADH + H+ (R00245, EC 1.2.1.88). Catalysed by RHH-type transcriptional regulator, proline utilization regulon repressor / proline dehydrogenase / delta 1-pyrroline-5-carboxylate dehydrogenase: putA.
* sn-Glycerol 3-phosphate <=> Glycerone phosphate. sn-Glycerol 3-phosphate + NAD+ <=> Glycerone phosphate + NADH + H+ (R00842, EC 1.1.1.94). Catalysed by glycerol-3-phosphate dehydrogenase (NAD(P)+): DM992_05605.
* sn-Glycerol 3-phosphate <=> Glycerone phosphate. sn-Glycerol 3-phosphate + NADP+ <=> Glycerone phosphate + NADPH + H+ (R00844, EC 1.1.1.94). Catalysed by glycerol-3-phosphate dehydrogenase (NAD(P)+): DM992_05605.
* sn-Glycerol 3-phosphate <=> Glycerol. ATP + Glycerol <=> ADP + sn-Glycerol 3-phosphate (R00847, EC 2.7.1.30). Catalysed by glycerol kinase: glpK (DM992_06580).
* sn-Glycerol 3-phosphate <=> Glycerone phosphate. sn-Glycerol 3-phosphate + FAD <=> Glycerone phosphate + FADH2 (R00848, EC 1.1.5.3). Catalysed by glycerol-3-phosphate dehydrogenase: DM992_06585; glycerol-3-phosphate dehydrogenase subunit C: DM992_29875.
* sn-Glycerol 3-phosphate <=> 1-Acyl-sn-glycerol 3-phosphate. Acyl phosphate + sn-Glycerol 3-phosphate <=> 1-Acyl-sn-glycerol 3-phosphate + Orthophosphate (R12241, EC 2.3.1.275). Catalysed by acyl phosphate:glycerol-3-phosphate acyltransferase: DM992_07175.
* 1,2-Diacyl-sn-glycerol <=> Phosphatidate. ATP + 1,2-Diacyl-sn-glycerol <=> ADP + Phosphatidate (R02240, EC 2.7.1.107). Catalysed by diacylglycerol kinase (ATP): DM992_08690.
* N-Acetyl-D-glucosamine 6-phosphate <=> D-Glucosamine 6-phosphate. N-Acetyl-D-glucosamine 6-phosphate + H2O <=> D-Glucosamine 6-phosphate + Acetate (R02059, EC 3.5.1.25). Catalysed by N-acetylglucosamine-6-phosphate deacetylase: nagA (DM992_05755).
* 1-Aminocyclopropane-1-carboxylate <=> 2-Oxobutanoate. 1-Aminocyclopropane-1-carboxylate + H2O <=> 2-Oxobutanoate + Ammonia (R00997, EC 3.5.99.7). Catalysed by 1-aminocyclopropane-1-carboxylate deaminase: DM992_27460.
* Globotriaosylceramide <=> Globoside. H2O + Globoside <=> N-Acetyl-D-galactosamine + Globotriaosylceramide (R05963, EC 3.2.1.52). Catalysed by hexosaminidase: DM992_05775.
* GM3 <=> GM2. GM2 + H2O <=> GM3 + N-Acetyl-D-galactosamine (R06004, EC 3.2.1.52). Catalysed by hexosaminidase: DM992_05775.
* 5-Dehydro-4-deoxy-D-glucuronate <=> (4S)-4,6-Dihydroxy-2,5-dioxohexanoate (R04383, EC 5.3.1.17). Catalysed by 4-deoxy-L-threo-5-hexosulose-uronate ketol-isomerase: DM992_27025.
* Ethanolamine <=> Acetaldehyde. Ethanolamine <=> Acetaldehyde + Ammonia (R00749, EC 4.3.1.7). Catalysed by ethanolamine ammonia-lyase large subunit: DM992_03255; ethanolamine ammonia-lyase small subunit: DM992_03250.
* CDP-diacylglycerol <=> Phosphatidylglycerophosphate. CDP-diacylglycerol + sn-Glycerol 3-phosphate <=> CMP + Phosphatidylglycerophosphate (R01801, EC 2.7.8.5). Catalysed by CDP-diacylglycerol---glycerol-3-phosphate 3-phosphatidyltransferase: pgsA (DM992_15875).
* Phosphatidylglycerophosphate <=> Phosphatidylglycerol. Phosphatidylglycerophosphate + H2O <=> Phosphatidylglycerol + Orthophosphate (R02029, EC 3.1.3.27). Catalysed by phosphatidylglycerophosphatase A: DM992_00860.
* Cardiolipin <=> Phosphatidylglycerol. 2 Phosphatidylglycerol <=> Cardiolipin + Glycerol (R07390, EC 2.7.8.-). Catalysed by cardiolipin synthase A/B: DM992_06335, cls (DM992_10195).
* Cardiolipin <=> Phosphatidylglycerol. Phosphatidylglycerol + Phosphatidylethanolamine <=> Cardiolipin + Ethanolamine (R11062, EC 2.7.8.-). Catalysed by cardiolipin synthase C: DM992_06200, DM992_30300.
* D-Glucose 6-phosphate <=> D-Glucose. ATP + D-Glucose <=> ADP + D-Glucose 6-phosphate (R00299, EC 2.7.1.2). Catalysed by glucokinase: DM992_16840, DM992_28470.
* D-Glucose 6-phosphate <=> D-Fructose 6-phosphate (R00771, EC 5.3.1.9). Catalysed by glucose-6-phosphate isomerase: DM992_10940.
* D-Ornithine <=> 5-Amino-2-oxopentanoic acid. D-Ornithine + 2-Oxo acid <=> 5-Amino-2-oxopentanoic acid + D-Amino acid (R02459, EC 2.6.1.21). Catalysed by D-alanine transaminase: DM992_05390.
* Lactosylceramide sulfate <=> Gangliotriaosylceramide-II3 sulfate. Gangliotriaosylceramide-II3 sulfate + H2O <=> Lactosylceramide sulfate + N-Acetyl-D-galactosamine (R12963, EC 3.2.1.52). Catalysed by hexosaminidase: DM992_05775.
* Glutathione <=> Cys-Gly. Glutathione + H2O <=> Cys-Gly + L-Glutamate (R00494, EC 3.4.19.13). Catalysed by gamma-glutamyltranspeptidase / glutathione hydrolase: ggt (DM992_05465), DM992_06610, ggt (DM992_19345), ggt (DM992_20945), DM992_35225.
* Cys-Gly <=> Glycine + L-Cysteine. Cys-Gly + H2O <=> L-Cysteine + Glycine (R00899, EC 3.4.11.1, 3.4.11.2). Catalysed by leucyl aminopeptidase: DM992_07775; aminopeptidase N: DM992_01605, DM992_16560.
* Glutathione <=> (5-L-Glutamyl)-L-amino acid. Glutathione + L-Amino acid <=> Cys-Gly + (5-L-Glutamyl)-L-amino acid (R01262, EC 2.3.2.2). Catalysed by gamma-glutamyltranspeptidase / glutathione hydrolase: ggt, DM992_06610, DM992_35225.
* Glutathione <=> R-S-Glutathione. RX + Glutathione <=> Halide + R-S-Glutathione (R03522, EC 2.5.1.18). Catalysed by glutathione S-transferase: DM992_00520, DM992_04690, DM992_05080, DM992_05115, DM992_08930, DM992_12530, DM992_24760, DM992_24865, DM992_27635, DM992_28530, DM992_29045, DM992_29365, DM992_29445, DM992_30605.
* R-S-Glutathione <=> R-S-Cysteinylglycine. R-S-Glutathione + H2O <=> R-S-Cysteinylglycine + L-Glutamate (R03916, EC 2.3.2.2). Catalysed by gamma-glutamyltranspeptidase / glutathione hydrolase: ggt, DM992_06610, DM992_35225.
* R-S-Cysteinylglycine <=> S-Substituted L-cysteine. R-S-Cysteinylglycine + H2O <=> S-Substituted L-cysteine + Glycine (R04951, EC 3.4.11.1, 3.4.11.2). Catalysed by leucyl aminopeptidase: DM992_07775; aminopeptidase N: DM992_01605, DM992_16560.
* Glutathione disulfide <=> Glutathione. 2 Glutathione + NADP+ <=> Glutathione disulfide + NADPH + H+ (R00115, EC 1.8.1.7). Catalysed by glutathione reductase (NADPH): gor (DM992_04830).
* Glutathione <=> 5-Oxoproline + Cys-Gly. Glutathione <=> Cys-Gly + 5-Oxoproline (R11861, EC 4.3.2.7). Catalysed by glutathione-specific gamma-glutamylcyclotransferase: DM992_06495.
* Glutathione disulfide <=> Glutathione. Hydrogen peroxide + 2 Glutathione <=> Glutathione disulfide + 2 H2O (R00274, EC 1.11.1.9). Catalysed by glutathione peroxidase: DM992_10190.
* Glutathione disulfide <=> Glutathione. 2 Glutathione + ROOH <=> Glutathione disulfide + H2O + ROH (R12578, EC 1.11.1.27). Catalysed by glutaredoxin/glutathione-dependent peroxiredoxin: DM992_01195.
* Tetrathionate <=> Thiosulfate. Tetrathionate + 2 e- <=> 2 Thiosulfate (R10150). Catalysed by tetrathionate reductase subunit B: DM992_39035.
* L-Fuculose 1-phosphate <=> Glycerone phosphate. L-Fuculose 1-phosphate <=> Glycerone phosphate + (S)-Lactaldehyde (R02262, EC 4.1.2.17). Catalysed by L-fuculose-phosphate aldolase: DM992_25600.
* L-Fucose <=> L-Fucono-1,5-lactone. L-Fucose + NAD+ <=> L-Fucono-1,5-lactone + NADH + H+ (R08926, EC 1.1.1.122). Catalysed by D-threo-aldose 1-dehydrogenase: DM992_24605, DM992_34245.
* L-Fucono-1,5-lactone <=> L-Fuconate. L-Fucono-1,5-lactone + H2O <=> L-Fuconate (R10689, EC 3.1.1.120). Catalysed by L-fucono-1,5-lactonase: DM992_22820, DM992_34240.
* Nitroalkane <=> Nitrite. Ethylnitronate + Oxygen + Reduced FMN <=> Acetaldehyde + Nitrite + FMN + H2O (R00025, EC 1.13.12.16). Catalysed by nitronate monooxygenase: DM992_02890, DM992_05020, DM992_11935, DM992_12590, DM992_22115, DM992_22235.
* Peptide <=> L-Proline. Peptide + H2O <=> L-Proline + Peptide (R00135, EC 3.4.11.5). Catalysed by proline iminopeptidase: pip (DM992_19715), DM992_23365.
* (R)-Malate <=> Pyruvate. (R)-Malate + NAD+ <=> Pyruvate + CO2 + NADH + H+ (R00215, EC 1.1.1.83). Catalysed by tartrate dehydrogenase/decarboxylase / D-malate dehydrogenase: DM992_26070, DM992_29195.
* 4-Hydroxy-2-oxoglutarate <=> Glyoxylate. 4-Hydroxy-2-oxoglutarate <=> Pyruvate + Glyoxylate (R00470, EC 4.1.3.42). Catalysed by 2-dehydro-3-deoxyphosphogluconate aldolase / (4S)-4-hydroxy-2-oxoglutarate aldolase: DM992_00705.
* L-Asparagine <=> L-Aspartate. L-Asparagine + H2O <=> L-Aspartate + Ammonia (R00485, EC 3.5.1.1). Catalysed by L-asparaginase: DM992_11215; L-asparaginase / beta-aspartyl-peptidase: DM992_19440.
* Formamide <=> Ammonia. Formamide + H2O <=> Formate + Ammonia (R00524, EC 3.5.1.49). Catalysed by formamidase: DM992_20730.
* Nitrile <=> Ammonia. Nitrile + 2 H2O <=> Carboxylate + Ammonia (R00540, EC 3.5.5.1). Catalysed by nitrilase: DM992_02770, DM992_18215, DM992_36660, DM992_39535.
* L-Asparagine <=> L-Aspartate. ATP + L-Aspartate + L-Glutamine + H2O <=> AMP + Diphosphate + L-Asparagine + L-Glutamate (R00578, EC 6.3.5.4). Catalysed by asparagine synthase (glutamine-hydrolysing): DM992_11825, asnB (DM992_21725), asnB (DM992_38920).
* ITP <=> IMP. ITP + H2O <=> IMP + Diphosphate (R00720, EC 3.6.1.66). Catalysed by XTP/dITP diphosphohydrolase: rdgB.
* ITP <=> IDP. ATP + IDP <=> ADP + ITP (R00722, EC 2.7.4.6). Catalysed by nucleoside-diphosphate kinase: DM992_11560.
* Ethanol <=> Acetaldehyde. Ethanol + NADP+ <=> Acetaldehyde + NADPH + H+ (R00746, EC 1.1.1.2). Catalysed by alcohol dehydrogenase (NADP+): DM992_04280.
* Ethanol <=> Acetaldehyde. Ethanol + NAD+ <=> Acetaldehyde + NADH + H+ (R00754, EC 1.1.1.1). Catalysed by S-(hydroxymethyl)glutathione dehydrogenase / alcohol dehydrogenase: DM992_06950; alcohol dehydrogenase, propanol-preferring: DM992_12400, DM992_32870.
* Mannitol <=> D-Fructose. Mannitol + NAD+ <=> D-Fructose + NADH + H+ (R00868, EC 1.1.1.11). Catalysed by D-arabinitol 4-dehydrogenase: DM992_07045.
* D-Ribose <=> D-Ribose 5-phosphate. ATP + D-Ribose <=> ADP + D-Ribose 5-phosphate (R01051, EC 2.7.1.15). Catalysed by ribokinase: rbsK (DM992_13135), rbsK (DM992_34915), rbsK (DM992_36985).
* ADP-ribose <=> D-Ribose 5-phosphate. ADP-ribose + H2O <=> AMP + D-Ribose 5-phosphate (R01054, EC 3.6.1.13, 3.6.1.-). Catalysed by ADP-ribose diphosphatase: DM992_08890.
* Butanal <=> Butanoyl-CoA. Butanal + CoA + NAD+ <=> Butanoyl-CoA + NADH + H+ (R01172, EC 1.2.1.10, 1.2.1.87). Catalysed by acetaldehyde/propanal dehydrogenase: DM992_32620.
* O-Acetyl-L-homoserine <=> L-Homocysteine. O-Acetyl-L-homoserine + Hydrogen sulfide <=> L-Homocysteine + Acetate (R01287, EC 2.5.1.49). Catalysed by O-acetylhomoserine (thiol)-lyase: DM992_29120.
* Phenyllactate <=> Phenylpyruvate. Phenyllactate + NAD+ <=> Phenylpyruvate + NADH + H+ (R01370, EC 1.1.1.237). Catalysed by hydroxycarboxylate dehydrogenase B: DM992_22225.
* Phenyllactate <=> Phenylpyruvate. Phenyllactate + NADP+ <=> Phenylpyruvate + NADPH + H+ (R01371, EC 1.1.1.237). Catalysed by hydroxycarboxylate dehydrogenase B: DM992_22225.
* Acyl-[acyl-carrier protein] <=> trans-2,3-Dehydroacyl-[acyl-carrier protein]. Acyl-[acyl-carrier protein] + NADP+ <=> trans-2,3-Dehydroacyl-[acyl-carrier protein] + NADPH + H+ (R01404, EC 1.3.1.10). Catalysed by enoyl-[acyl-carrier protein] reductase I: DM992_21850.
* 5-Methylcytosine <=> Thymine. 5-Methylcytosine + H2O <=> Thymine + Ammonia (R01411, EC 3.5.4.1). Catalysed by cytosine/creatinine deaminase: DM992_22195.
* D-Xylose <=> D-Xylonolactone. D-Xylose + NAD+ <=> D-Xylonolactone + NADH + H+ (R01429, EC 1.1.1.175). Catalysed by D-xylose 1-dehydrogenase: DM992_00880.
* D-Xylonate <=> 2-Dehydro-3-deoxy-D-xylonate. D-Xylonate <=> 2-Dehydro-3-deoxy-D-xylonate + H2O (R02429, EC 4.2.1.82). Catalysed by xylonate dehydratase: DM992_34045.
* D-Xylose <=> D-Xylulose (R01432, EC 5.3.1.5). Catalysed by xylose isomerase: xylA.
* Cob(I)alamin <=> Cobamide coenzyme. ATP + Cob(I)alamin <=> Triphosphate + Cobamide coenzyme (R01492, EC 2.5.1.17). Catalysed by cob(I)alamin adenosyltransferase: DM992_00325; cob(I)alamin adenosyltransferase: cobO.
* Deoxycytidine <=> dCMP. dCMP + H2O <=> Deoxycytidine + Orthophosphate (R01664, EC 3.1.3.5). Catalysed by 5'/3'-nucleotidase: DM992_11520, DM992_27335.
* Pyridoxal <=> Pyridoxine. Pyridoxine + NADP+ <=> Pyridoxal + NADPH + H+ (R01708, EC 1.1.1.65). Catalysed by pyridoxine 4-dehydrogenase: DM992_28495.
* Pyridoxal <=> Pyridoxamine. Pyridoxamine + H2O + Oxygen <=> Pyridoxal + Ammonia + Hydrogen peroxide (R01710, EC 1.4.3.5). Catalysed by pyridoxamine 5'-phosphate oxidase: pdxH, DM992_28195.
* Pyridoxal <=> Pyridoxine. Pyridoxine + Oxygen <=> Pyridoxal + Hydrogen peroxide (R01711, EC 1.4.3.5). Catalysed by pyridoxamine 5'-phosphate oxidase: pdxH, DM992_28195.
* (R)-S-Lactoylglutathione <=> (R)-Lactate. (R)-S-Lactoylglutathione + H2O <=> Glutathione + (R)-Lactate (R01736, EC 3.1.2.6). Catalysed by hydroxyacylglutathione hydrolase: DM992_02850, gloB (DM992_15160).
* 2-Keto-D-gluconic acid <=> D-Gluconic acid. D-Gluconic acid + NADP+ <=> 2-Keto-D-gluconic acid + NADPH + H+ (R01739, EC 1.1.1.215). Catalysed by glyoxylate/hydroxypyruvate/2-ketogluconate reductase: DM992_12090, DM992_16080.
* 2-Keto-D-gluconic acid <=> D-Gluconic acid. D-Gluconic acid + FAD <=> 2-Keto-D-gluconic acid + FADH2 (R01741, EC 1.1.99.3). Catalysed by gluconate 2-dehydrogenase alpha chain: DM992_19150; gluconate 2-dehydrogenase gamma chain: DM992_19155.
* O-Acetyl-L-homoserine <=> L-Homoserine. Acetyl-CoA + L-Homoserine <=> CoA + O-Acetyl-L-homoserine (R01776, EC 2.3.1.31). Catalysed by homoserine O-acetyltransferase/O-succinyltransferase: DM992_04305.
* Quinate <=> 3-Dehydroquinate. Quinate + NAD+ <=> 3-Dehydroquinate + NADH + H+ (R01872, EC 1.1.1.24). Catalysed by quinate/shikimate dehydrogenase (NAD+): DM992_24190.
* D-Glucosamine <=> D-Glucosamine 6-phosphate. ATP + D-Glucosamine <=> ADP + D-Glucosamine 6-phosphate (R01961, EC 2.7.1.8). Catalysed by glucosamine kinase: DM992_03060.
* O-Acetyl-L-homoserine <=> L-Homocysteine. O-Acetyl-L-homoserine + Thiosulfate + Thioredoxin + H+ <=> L-Homocysteine + Sulfite + Thioredoxin disulfide + Acetate (R02026). Catalysed by O-acetylhomoserine (thiol)-lyase: DM992_29120.
* Imidazole-4-acetaldehyde <=> Imidazole-4-acetate. Imidazole-4-acetaldehyde + NAD+ + H2O <=> Imidazole-4-acetate + NADH + H+ (R04065, EC 1.2.1.3). Catalysed by aldehyde dehydrogenase (NAD+): DM992_08030, DM992_11930, DM992_33150, DM992_34100, DM992_34820.
* Nicotinamide-beta-riboside <=> Nicotinamide D-ribonucleotide. Nicotinamide D-ribonucleotide + H2O <=> Nicotinamide-beta-riboside + Orthophosphate (R02323, EC 3.1.3.5). Catalysed by 5'/3'-nucleotidase: DM992_11520, DM992_27335.
* Nicotinamide D-ribonucleotide <=> NAD+. ATP + Nicotinamide D-ribonucleotide <=> Diphosphate + NAD+ (R00137, EC 2.7.7.1, 2.7.7.18). Catalysed by nicotinate-nucleotide adenylyltransferase: DM992_08565; bifunctional NMN adenylyltransferase/nudix hydrolase: DM992_21970.
* Nicotinamide D-ribonucleotide <=> Nicotinamide. Nicotinamide D-ribonucleotide + Diphosphate <=> Nicotinamide + 5-Phospho-alpha-D-ribose 1-diphosphate (R01271, EC 2.4.2.12). Catalysed by nicotinamide phosphoribosyltransferase: DM992_21965.
* Nicotinamide D-ribonucleotide <=> Nicotinate D-ribonucleotide. Nicotinamide D-ribonucleotide + H2O <=> Nicotinate D-ribonucleotide + Ammonia (R02322, EC 3.5.1.42). Catalysed by nicotinamide-nucleotide amidase: DM992_00865.
* L-Rhamnofuranose <=> L-Rhamnono-1,4-lactone. L-Rhamnofuranose + NAD+ <=> L-Rhamnono-1,4-lactone + NADH + H+ (R03942, EC 1.1.1.173). Catalysed by L-rhamnose 1-dehydrogenase: DM992_37155.
* L-Rhamnonate <=> 2-Dehydro-3-deoxy-L-rhamnonate. L-Rhamnonate <=> 2-Dehydro-3-deoxy-L-rhamnonate + H2O (R03774, EC 4.2.1.90). Catalysed by L-rhamnonate dehydratase: DM992_37150.
* 2,4-Diketo-3-deoxy-L-fuconate <=> (S)-Lactate. 2,4-Diketo-3-deoxy-L-fuconate + H2O <=> (S)-Lactate + Pyruvate (R10691, EC 3.7.1.26). Catalysed by 2,4-didehydro-3-deoxy-L-rhamnonate hydrolase: DM992_22850, DM992_39015.
* Deoxycytidine <=> Deoxyuridine. Deoxycytidine + H2O <=> Deoxyuridine + Ammonia (R02485, EC 3.5.4.5). Catalysed by cytidine deaminase: DM992_35435.
* Deoxyuridine <=> dUMP. dUMP + H2O <=> Deoxyuridine + Orthophosphate (R02102, EC 3.1.3.5). Catalysed by 5'/3'-nucleotidase: DM992_11520, DM992_27335.
* Deoxyuridine <=> Uracil. Deoxyuridine + Orthophosphate <=> Uracil + 2-Deoxy-D-ribose 1-phosphate (R02484, EC 2.4.2.4). Catalysed by thymidine phosphorylase: deoA.
* (R)-Lactaldehyde <=> Methylglyoxal. (R)-Lactaldehyde + NAD+ <=> Methylglyoxal + NADH + H+ (R02527, EC 1.1.1.79). Catalysed by glyoxylate/hydroxypyruvate reductase: DM992_05055, DM992_34180.
* (R)-S-Lactoylglutathione <=> Methylglyoxal. (R)-S-Lactoylglutathione <=> Glutathione + Methylglyoxal (R02530, EC 4.4.1.5). Catalysed by lactoylglutathione lyase: gloA (DM992_06450), DM992_39195.
* beta-D-Fructose 6-phosphate <=> alpha-D-Glucose 6-phosphate. alpha-D-Glucose 6-phosphate <=> beta-D-Fructose 6-phosphate (R02740, EC 5.3.1.9). Catalysed by glucose-6-phosphate isomerase: DM992_10940.
* 2-Deoxy-D-ribose 5-phosphate <=> D-Glyceraldehyde 3-phosphate. 2-Deoxy-D-ribose 5-phosphate <=> D-Glyceraldehyde 3-phosphate + Acetaldehyde (R01066, EC 4.1.2.4). Catalysed by deoxyribose-phosphate aldolase: DM992_36965.
* 2-Deoxy-D-ribose 5-phosphate <=> Deoxyribose. 2-Deoxy-D-ribose 5-phosphate + ADP <=> Deoxyribose + ATP (R02750, EC 2.7.1.15, 2.7.1.229). Catalysed by ribokinase: rbsK.
* 3-Oxoacyl-[acyl-carrier protein] <=> (3R)-3-Hydroxyacyl-[acyl-carrier protein]. (3R)-3-Hydroxyacyl-[acyl-carrier protein] + NADP+ <=> 3-Oxoacyl-[acyl-carrier protein] + NADPH + H+ (R02767, EC 1.1.1.100). Catalysed by 3-oxoacyl-[acyl-carrier protein] reductase: DM992_06155, DM992_07705, DM992_08025, DM992_08195, DM992_08590, DM992_14405, fabG, DM992_21495, DM992_27005, DM992_28735, DM992_32565.
* (3R)-3-Hydroxyacyl-[acyl-carrier protein] <=> trans-2,3-Dehydroacyl-[acyl-carrier protein]. (3R)-3-Hydroxyacyl-[acyl-carrier protein] <=> trans-2,3-Dehydroacyl-[acyl-carrier protein] + H2O (R10208, EC 4.2.1.59). Catalysed by 3-hydroxyacyl-[acyl-carrier-protein] dehydratase: fabZ.
* UDP-N-acetylmuramoyl-L-alanine <=> UDP-N-acetylmuramoyl-L-alanyl-D-glutamate. ATP + UDP-N-acetylmuramoyl-L-alanine + D-Glutamate <=> ADP + Orthophosphate + UDP-N-acetylmuramoyl-L-alanyl-D-glutamate (R02783, EC 6.3.2.9). Catalysed by UDP-N-acetylmuramoylalanine--D-glutamate ligase: DM992_01240.
* UDP-N-acetylmuramoyl-L-alanyl-gamma-D-glutamyl-L-lysine <=> UDPMurNAc(oyl-L-Ala-D-gamma-Glu-L-Lys-D-Ala-D-Ala). ATP + UDP-N-acetylmuramoyl-L-alanyl-gamma-D-glutamyl-L-lysine + D-Alanyl-D-alanine <=> ADP + Orthophosphate + UDPMurNAc(oyl-L-Ala-D-gamma-Glu-L-Lys-D-Ala-D-Ala) (R04573, EC 6.3.2.10). Catalysed by UDP-N-acetylmuramoyl-tripeptide--D-alanyl-D-alanine ligase: DM992_01250.
* UDPMurNAc(oyl-L-Ala-D-gamma-Glu-L-Lys-D-Ala-D-Ala) <=> MurAc(oyl-L-Ala-D-gamma-Glu-L-Lys-D-Ala-D-Ala)-diphospho-undecaprenol. UDPMurNAc(oyl-L-Ala-D-gamma-Glu-L-Lys-D-Ala-D-Ala) + di-trans,poly-cis-Undecaprenyl phosphate <=> UMP + MurAc(oyl-L-Ala-D-gamma-Glu-L-Lys-D-Ala-D-Ala)-diphospho-undecaprenol (R05629, EC 2.7.8.13). Catalysed by phospho-N-acetylmuramoyl-pentapeptide-transferase: DM992_01245.
* MurAc(oyl-L-Ala-D-gamma-Glu-L-Lys-D-Ala-D-Ala)-diphospho-undecaprenol <=> Undecaprenyl-diphospho-N-acetylmuramoyl-(N-acetylglucosamine)-L-alanyl-gamma-D-glutamyl-L-lysyl-D-alanyl-D-alanine. MurAc(oyl-L-Ala-D-gamma-Glu-L-Lys-D-Ala-D-Ala)-diphospho-undecaprenol + UDP-N-acetyl-alpha-D-glucosamine <=> Undecaprenyl-diphospho-N-acetylmuramoyl-(N-acetylglucosamine)-L-alanyl-gamma-D-glutamyl-L-lysyl-D-alanyl-D-alanine + UDP (R05662, EC 2.4.1.227). Catalysed by UDP-N-acetylglucosamine--N-acetylmuramyl-(pentapeptide) pyrophosphoryl-undecaprenol N-acetylglucosamine transferase: murG.
* XTP <=> Xanthosine 5'-phosphate. XTP + H2O <=> Xanthosine 5'-phosphate + Diphosphate (R02720, EC 3.6.1.66). Catalysed by XTP/dITP diphosphohydrolase: rdgB.
* D-Sorbitol <=> L-Sorbose. D-Sorbitol + FAD <=> FADH2 + L-Sorbose (R02925, EC 1.1.99.21). Catalysed by D-sorbitol/glycerol dehydrogenase (acceptor) large subunit: DM992_06980.
* Pantetheine <=> Pantetheine 4'-phosphate. ATP + Pantetheine <=> ADP + Pantetheine 4'-phosphate (R02971, EC 2.7.1.33). Catalysed by type III pantothenate kinase: DM992_05320.
* Reduced coenzyme F420 <=> Coenzyme F420. Coenzyme F420 + Hydrogen <=> Reduced coenzyme F420 (R03025, EC 1.12.98.1). Catalysed by coenzyme F420 hydrogenase subunit beta: DM992_25460.
* UDP-N-acetylmuramoyl-L-alanine <=> UDP-N-acetylmuramate. ATP + UDP-N-acetylmuramate + L-Alanine <=> ADP + Orthophosphate + UDP-N-acetylmuramoyl-L-alanine (R03193, EC 6.3.2.8). Catalysed by UDP-N-acetylmuramate--alanine ligase: DM992_01225.
* 4-Trimethylammoniobutanal <=> 4-Trimethylammoniobutanoate. 4-Trimethylammoniobutanal + NAD+ + H2O <=> 4-Trimethylammoniobutanoate + NADH + H+ (R03283, EC 1.2.1.3). Catalysed by aldehyde dehydrogenase (NAD+): DM992_08030, DM992_11930, DM992_33150, DM992_34100, DM992_34820.
* 4-Trimethylammoniobutanoate <=> Carnitine. 4-Trimethylammoniobutanoate + 2-Oxoglutarate + Oxygen <=> Carnitine + Succinate + CO2 (R02397, EC 1.14.11.1). Catalysed by gamma-butyrobetaine dioxygenase: DM992_22875.
* 3-Hydroxyphenylacetate <=> 3,4-Dihydroxyphenylacetate. 3-Hydroxyphenylacetate + Oxygen + NADH + H+ <=> 3,4-Dihydroxyphenylacetate + NAD+ + H2O (R03299, EC 1.14.14.9). Catalysed by flavin reductase (NADH): hpaC.
* 2-Carboxy-2,5-dihydro-5-oxofuran-2-acetate <=> 3-Carboxy-cis,cis-muconate (R03307, EC 5.5.1.2). Catalysed by 3-carboxy-cis,cis-muconate cycloisomerase: DM992_26250, DM992_37205.
* 3-Carboxy-cis,cis-muconate <=> 3,4-Dihydroxybenzoate. 3,4-Dihydroxybenzoate + Oxygen <=> 3-Carboxy-cis,cis-muconate (R01631, EC 1.13.11.3). Catalysed by protocatechuate 3,4-dioxygenase, alpha subunit: pcaG (DM992_19395); protocatechuate 3,4-dioxygenase, beta subunit: pcaH (DM992_19390).
* (R)-3-(4-Hydroxyphenyl)lactate <=> 3-(4-Hydroxyphenyl)pyruvate. (R)-3-(4-Hydroxyphenyl)lactate + NAD+ <=> 3-(4-Hydroxyphenyl)pyruvate + NADH + H+ (R03337, EC 1.1.1.237). Catalysed by hydroxycarboxylate dehydrogenase B: DM992_22225.
